even iso-branched-chain fatty acid biosynthesis in Phycisphaera mikurensis
Subsystem of Phycisphaera-mikurensis (paromita98/RECONSTRUCTION-OF-GENOME-SCALE-METABOLIC-MODEL), a genome-scale metabolic model of Phycisphaera mikurensis. It holds 71 reactions and 7 genes.

- 2-Oxoglutarate + L-Leucine <-> L-Glutamate + 4MOP in the cytosol. L-Leucine:2-oxoglutarate aminotransferase (EC 2.6.1.42), no gene assigned. KEGG R01090; MetaNetX MNXR96229.
- 2-Oxoglutarate + L-Valine <-> L-Glutamate + 3-Methyl-2-oxobutanoate in the cytosol. L-Valine:2-oxoglutarate aminotransferase (EC 2.6.1.42), no gene assigned. KEGG R01214; MetaNetX MNXR96230.
- 2-Oxoglutarate + L-Isoleucine <-> L-Glutamate + 3MOP in the cytosol. L-Isoleucine:2-oxoglutarate aminotransferase (EC 2.6.1.42), no gene assigned. KEGG R02199; MetaNetX MNXR96228.
- NAD + CoA + 3MOP -> CO2 + NADH + 2-Methylbutyryl-CoA in the cytosol. (S)-3-methyl-2-oxopentanoate:NAD+ 2-oxidoreductase (CoA-methylbutanoylating) (EC 1.2.1.25), encoded by NC_017080_1_31477_30476. MetaNetX MNXR102174.
- NAD + CoA + 3-Methyl-2-oxobutanoate -> CO2 + NADH + Isobutyryl-CoA in the cytosol. 3-methyl-2-oxobutanoate:NAD+ oxidoreductase (CoA-mehtylpropanoylating) (EC 1.2.1.25), encoded by NC_017080_1_31477_30476. KEGG R01210; MetaNetX MNXR102173.
- NAD + CoA + 4MOP -> CO2 + NADH + Isovaleryl-CoA in the cytosol. 4-methyl-2-oxopentanoate:NAD+ oxidoreductase (CoA-mehtylpropanoylating) (EC 1.2.1.25), encoded by NC_017080_1_31477_30476. KEGG R01651; MetaNetX MNXR102172.
- H+ + NADH + (2E)-Dodecenoyl-[acp] -> NAD + Dodecanoyl-ACP in the cytosol. Dodecanoyl-[acyl-carrier protein]:malonyl-CoA C-acyltransferase(decarboxylating, oxoacyl- and enoyl-reducing) (EC 1.3.1.9), encoded by NC_017080_1_2467609_2466803. KEGG R04724; MetaNetX MNXR109080.
- H+ + Dodecanoyl-ACP + Malonyl-acyl-carrierprotein- -> CO2 + 3-oxotetradecanoyl-acp + ACP in the cytosol. dodecanoyl-[acyl-carrier-protein]:malonyl-[acyl-carrier-protein] C-acyltransferase (decarboxylating) (EC 2.3.1.179, 2.3.1.41), encoded by NC_017080_1_2032234_2031251 or NC_017080_1_2698857_2697613 or NC_017080_1_347468_346191. KEGG R04726; MetaNetX MNXR109082.
- NADP + HMA <-> H+ + NADPH + 3-oxotetradecanoyl-acp in the cytosol. (3R)-3-Hydroxytetradecanoyl-[acyl-carrier-protein]:NADP+ oxidoreductase (EC 1.1.1.100), encoded by NC_017080_1_2700291_2699545. KEGG R04566; MetaNetX MNXR94944.
- H2O + Dodecanoyl-ACP -> H+ + ACP + ddca in the cytosol. Dodecanoyl-[acyl-carrier-protein] hydrolase (EC 3.1.2.21), encoded by NC_017081_1_39922_42234. KEGG R04014; MetaNetX MNXR108591.
- (R)-3-Hydroxybutanoyl-[acyl-carrier protein] -> H2O + But-2-enoyl-[acyl-carrier protein] in the cytosol. (3R)-3-Hydroxybutanoyl-[acyl-carrier-protein] hydro-lyase (EC 4.2.1.59, 4.2.1.58, 4.2.1.60, 4.2.1.61), no gene assigned. KEGG R04428; MetaNetX MNXR94886.
- H+ + NADH + But-2-enoyl-[acyl-carrier protein] -> NAD + Butyryl-ACP in the cytosol. Butyryl-[acyl-carrier protein]:malonyl-CoA C-acyltransferase(decarboxylating, oxoacyl- and enoyl-reducing) (EC 1.3.1.9), encoded by NC_017080_1_2467609_2466803. KEGG R04429; MetaNetX MNXR108883.
- H+ + Butyryl-ACP + Malonyl-acyl-carrierprotein- -> CO2 + 3-Oxohexanoyl-[acp] + ACP in the cytosol. butyryl-[acyl-carrier protein]:malonyl-[acyl-carrier-protein] C-acyltransferase (decarboxylating) (EC 2.3.1.179, 2.3.1.41), encoded by NC_017080_1_2032234_2031251 or NC_017080_1_2698857_2697613 or NC_017080_1_347468_346191. KEGG R04952; MetaNetX MNXR109245.
- NADP + D-3-Hydroxyhexanoyl-[acp] <-> H+ + NADPH + 3-Oxohexanoyl-[acp] in the cytosol. (3R)-3-Hydroxyhexanoyl-[acyl-carrier-protein]:NADP+ oxidoreductase (EC 1.1.1.100), encoded by NC_017080_1_2700291_2699545. KEGG R04953; MetaNetX MNXR94952.
- H+ + NADPH + But-2-enoyl-[acyl-carrier protein] -> NADP + Butyryl-ACP in the cytosol. Butyryl-[acyl-carrier protein]:malonyl-CoA C-acyltransferase(decarboxylating, oxoacyl- and enoyl-reducing and thioester-hydrolysing) (EC 1.3.1.39, 1.3.1.10), no gene assigned. KEGG R04430; MetaNetX MNXR108884.
- (R)-3-Hydroxyacyl-[acyl-carrier protein] <-> H2O + But-2-enoyl-[acyl-carrier protein] in the cytosol. 3-hydroxyacyl-[acyl-carrier-protein] dehydratase (n-C4:0) (EC 4.2.1.59, 4.2.1.58, 4.2.1.60, 4.2.1.61), no gene assigned.
- D-3-Hydroxyhexanoyl-[acp] <-> H2O + (2E)-Hexenoyl-[acp] in the cytosol. (3R)-3-Hydroxybutanoyl-[acyl-carrier-protein] hydro-lyase (EC 2.3.1.86), no gene assigned. KEGG R04954; MetaNetX MNXR94887.
- H+ + NADH + (2E)-Hexenoyl-[acp] -> NAD + Hexanoyl-ACP in the cytosol. Hexanoyl-[acyl-carrier protein]:malonyl-CoA C-acyltransferase(decarboxylating, oxoacyl- and enoyl-reducing) (EC 1.3.1.9), encoded by NC_017080_1_2467609_2466803. KEGG R04955; MetaNetX MNXR109246.
- H+ + Hexanoyl-ACP + Malonyl-acyl-carrierprotein- -> CO2 + 3-oxooctanoyl-acp + ACP in the cytosol. hexanoyl-[acyl-carrier protein]:malonyl-[acyl-carrier-protein] C-acyltransferase (decarboxylating) (EC 2.3.1.179, 2.3.1.41), encoded by NC_017080_1_2032234_2031251 or NC_017080_1_2698857_2697613 or NC_017080_1_347468_346191. KEGG R04957; MetaNetX MNXR109248.
- NADP + (R)-3-Hydroxyoctanoyl-[acyl-carrier protein] <-> H+ + NADPH + 3-oxooctanoyl-acp in the cytosol. (3R)-3-Hydroxyoctanoyl-[acyl-carrier-protein]:NADP+ oxidoreductase (EC 1.1.1.100), encoded by NC_017080_1_2700291_2699545. KEGG R04536; MetaNetX MNXR94953.
- H+ + NADPH + (2E)-Hexenoyl-[acp] -> NADP + Hexanoyl-ACP in the cytosol. Hexanoyl-[acyl-carrier protein]:oxoacyl- and enoyl-reducing and thioester-hydrolysing) (EC 2.3.1.86, 2.3.1.85), no gene assigned. KEGG R04956; MetaNetX MNXR109247.
- R-3-hydroxypalmitoyl-acyl-carrierprotein- <-> H2O + (2E)-Hexadecenoyl-[acp] in the cytosol. (3R)-3-Hydroxypalmitoyl-[acyl-carrier-protein] hydro-lyase (EC 2.3.1.86), no gene assigned. KEGG R04544; MetaNetX MNXR94881.
- H+ + NADH + (2E)-Hexadecenoyl-[acp] -> NAD + hexadecanoyl-acp in the cytosol. Hexadecanoyl-[acyl-carrier protein]:malonyl-CoA C-acyltransferase(decarboxylating, oxoacyl- and enoyl-reducing) (EC 1.3.1.9), encoded by NC_017080_1_2467609_2466803. KEGG R04969; MetaNetX MNXR109258.
- H+ + NADPH + (2E)-Hexadecenoyl-[acp] -> NADP + hexadecanoyl-acp in the cytosol. Hexadecanoyl-[acyl-carrier protein:malonyl-CoA C-acyltransferase(decarboxylating, oxoacyl- and enoyl-reducing and thioester-hydrolysing) (EC 2.3.1.86, 2.3.1.85), no gene assigned. KEGG R04970; MetaNetX MNXR109259.
- H+ + NADH + (2E)-Hexadecenoyl-[acp] -> NAD + Palmitoyl-ACP in the cytosol. trans hexadecenoyl-[acp] reductase (EC 1.3.1.9), encoded by NC_017080_1_2467609_2466803.
- H+ + NADPH + (2E)-Hexadecenoyl-[acp] <-> NADP + Palmitoyl-ACP in the cytosol. trans hexadecenoyl-[acp] reductase (NADPH, B-specific) (EC 1.3.1.39, 1.3.1.10), no gene assigned.
- (R)-3-Hydroxyoctanoyl-[acyl-carrier protein] -> H2O + (2E)-Octenoyl-[acp] in the cytosol. (3R)-3-Hydroxybutanoyl-[acyl-carrier-protein] hydro-lyase (EC 2.3.1.86), no gene assigned. KEGG R04537; MetaNetX MNXR94888.
- H+ + NADH + (2E)-Octenoyl-[acp] -> NAD + Octanoyl-ACP in the cytosol. Octanoyl-[acyl-carrier protein]:malonyl-CoA C-acyltransferase(decarboxylating, oxoacyl- and enoyl-reducing) (EC 1.3.1.9), encoded by NC_017080_1_2467609_2466803. KEGG R04958; MetaNetX MNXR109249.
- H+ + Octanoyl-ACP + Malonyl-acyl-carrierprotein- -> CO2 + 3-oxodecanoyl-acp + ACP in the cytosol. Octanoyl-[acyl-carrier protein]:malonyl-[acyl-carrier-protein] C-acyltransferase (decarboxylating) (EC 2.3.1.179, 2.3.1.41), encoded by NC_017080_1_2032234_2031251 or NC_017080_1_2698857_2697613 or NC_017080_1_347468_346191. KEGG R04960; MetaNetX MNXR109251.
- H+ + NADPH + 3-oxodecanoyl-acp -> NADP + (R)-3-Hydroxydecanoyl-[acyl-carrier protein] in the cytosol. (3R)-3-Hydroxydecanoyl-[acyl-carrier-protein]:NADP+ oxidoreductase (EC 1.1.1.100), encoded by NC_017080_1_2700291_2699545. KEGG R04534; MetaNetX MNXR94941.
- (R)-3-Hydroxydecanoyl-[acyl-carrier protein] <-> H2O + (2E)-Decenoyl-[acp] in the cytosol. (3R)-3-Hydroxybutanoyl-[acyl-carrier-protein] hydro-lyase (EC 2.3.1.86), no gene assigned. KEGG R04535; MetaNetX MNXR94876.
- H+ + NADH + (2E)-Decenoyl-[acp] -> NAD + Decanoyl-ACP in the cytosol. Decanoyl-[acyl-carrier protein]:malonyl-CoA C-acyltransferase(decarboxylating, oxoacyl- and enoyl-reducing) (EC 1.3.1.9), encoded by NC_017080_1_2467609_2466803. KEGG R04961; MetaNetX MNXR109252.
- H+ + Decanoyl-ACP + Malonyl-acyl-carrierprotein- -> CO2 + 3-oxododecanoyl-acp + ACP in the cytosol. Decanoyl-[acyl-carrier protein]:malonyl-[acyl-carrier-protein] C-acyltransferase (decarboxylating) (EC 2.3.1.179, 2.3.1.41), encoded by NC_017080_1_2032234_2031251 or NC_017080_1_2698857_2697613 or NC_017080_1_347468_346191. KEGG R04963; MetaNetX MNXR109254.
- NADP + D-3-Hydroxydodecanoyl-[acp] <-> H+ + NADPH + 3-oxododecanoyl-acp in the cytosol. (3R)-3-Hydroxydodecanoyl-[acyl-carrier-protein]:NADP+ oxidoreductase (EC 1.1.1.100), encoded by NC_017080_1_2700291_2699545. KEGG R04964; MetaNetX MNXR94942.
- H2O + Decanoyl-ACP -> H+ + ACP + Decanoate in the cytosol. fatty-acyl-ACP hydrolase (EC 3.1.2.14), no gene assigned. KEGG R08158; MetaNetX MNXR111735.
- H+ + NADPH + (2E)-Decenoyl-[acp] -> NADP + Decanoyl-ACP in the cytosol. Decanoyl-[acyl-carrier protein]:malonyl-CoA C-acyltransferase(decarboxylating, oxoacyl- and enoyl-reducing and thioester-hydrolysing) (EC 2.3.1.86, 2.3.1.85), no gene assigned. KEGG R04962; MetaNetX MNXR109253.
- H2O + Octanoyl-ACP -> H+ + ACP + octanoate in the cytosol. fatty-acyl-ACP hydrolase (EC 3.1.2.14), no gene assigned. KEGG R08157; MetaNetX MNXR111734.
- H+ + NADPH + (2E)-Octenoyl-[acp] -> NADP + Octanoyl-ACP in the cytosol. Octanoyl-[acyl-carrier protein]:malonyl-CoA C-acyltransferase(decarboxylating, oxoacyl- and enoyl-reducing and thioester-hydrolysing) (EC 2.3.1.86, 2.3.1.85), no gene assigned. KEGG R04959; MetaNetX MNXR109250.
- HMA <-> H2O + (2E)-Tetradecenoyl-[acp] in the cytosol. (3R)-3-Hydroxypalmitoyl-[acyl-carrier-protein] hydro-lyase (EC 2.3.1.86), no gene assigned. KEGG R04568; MetaNetX MNXR94879.
- H+ + NADH + (2E)-Tetradecenoyl-[acp] -> NAD + Myristoyl-ACP in the cytosol. Tetradecanoyl-[acyl-carrier protein]:malonyl-CoA C-acyltransferase(decarboxylating, oxoacyl- and enoyl-reducing) (EC 1.3.1.9), encoded by NC_017080_1_2467609_2466803. KEGG R04966; MetaNetX MNXR109255.
- H+ + Myristoyl-ACP + Malonyl-acyl-carrierprotein- -> CO2 + 3-oxohexadecanoyl-acp + ACP in the cytosol. Tetradecanoyl-[acyl-carrier protein]:malonyl-[acyl-carrier-protein] C-acyltransferase (decarboxylating) (EC 2.3.1.179, 2.3.1.41), encoded by NC_017080_1_2032234_2031251 or NC_017080_1_2698857_2697613 or NC_017080_1_347468_346191. KEGG R04968; MetaNetX MNXR109257.
- NADP + R-3-hydroxypalmitoyl-acyl-carrierprotein- <-> H+ + NADPH + 3-oxohexadecanoyl-acp in the cytosol. (3R)-3-Hydroxypalmitoyl-[acyl-carrier-protein]:NADP+ oxidoreductase (EC 1.1.1.100), encoded by NC_017080_1_2700291_2699545. KEGG R04543; MetaNetX MNXR94946.
- H2O + Myristoyl-ACP -> H+ + ACP + Myristic acid in the cytosol. fatty-acyl-ACP hydrolase (EC 3.1.2.14), no gene assigned. KEGG R08159; MetaNetX MNXR111736.
- H+ + NADPH + (2E)-Tetradecenoyl-[acp] -> NADP + Myristoyl-ACP in the cytosol. Tetradecanoyl-[acyl-carrier protein]:malonyl-CoA C-acyltransferase(decarboxylating, oxoacyl- and enoyl-reducing and thioester-hydrolysing) (EC 2.3.1.86, 2.3.1.85), no gene assigned. KEGG R04967; MetaNetX MNXR109256.
- NADP + (R)-3-Hydroxybutanoyl-[acyl-carrier protein] <-> H+ + NADPH + Acetoacetyl-ACP in the cytosol. (3R)-3-Hydroxybutanoyl-[acyl-carrier protein]:NADP+ oxidoreductase (EC 1.1.1.100), encoded by NC_017080_1_2700291_2699545. KEGG R04533; MetaNetX MNXR94951.
- H+ + Malonyl-acyl-carrierprotein- + Acetyl-ACP -> CO2 + Acetoacetyl-ACP + ACP in the cytosol. Acyl-[acyl-carrier-protein]:malonyl-[acyl-carrier-protein] C-acyltransferase (decarboxylating) (EC 2.3.1.179, 2.3.1.41), encoded by NC_017080_1_2032234_2031251 or NC_017080_1_2698857_2697613 or NC_017080_1_347468_346191. KEGG R04355; MetaNetX MNXR100912.
- H+ + NADPH + (2E)-Dodecenoyl-[acp] -> NADP + Dodecanoyl-ACP in the cytosol. Dodecanoyl-[acyl-carrier protein]: malonyl-CoA C-acyltransferase(decarboxylating, oxoacyl- and enoyl-reducing and thioester-hydrolysing) (EC 2.3.1.86, 2.3.1.85), no gene assigned. KEGG R04725; MetaNetX MNXR109081.
- H+ + NADH + trans-2,3-Dehydroacyl-[acyl-carrier protein] -> NAD + Acyl-[acyl-carrier protein] in the cytosol. acyl-[acyl-carrier-protein]:NAD+ oxidoreductase (EC 1.3.1.9), encoded by NC_017080_1_2467609_2466803. KEGG R01403; MetaNetX MNXR106970.
- H+ + NADPH + trans-2,3-Dehydroacyl-[acyl-carrier protein] -> NADP + Acyl-[acyl-carrier protein] in the cytosol. Acyl-[acyl-carrier protein]:NADP+ oxidoreductase (A-specific) (EC 1.3.1.39, 1.3.1.10), no gene assigned. KEGG R01404; MetaNetX MNXR106971.
- R-3-hydroxypalmitoyl-acyl-carrierprotein- <-> H2O + 2-Hexadecenoyl-[acyl-carrier protein] in the cytosol. (3R)-3-Hydroxypalmitoyl-[acyl-carrier protein] hydro-lyase (EC 4.2.1.59, 4.2.1.58, 4.2.1.60, 4.2.1.61), no gene assigned.
- H+ + NADH + (2E)-Octadecenoyl-[acp] -> NAD + Stearoyl-[acyl-carrier protein] in the cytosol. rxn07579 (EC 1.3.1.9), encoded by NC_017080_1_2467609_2466803. KEGG R07765; MetaNetX MNXR111353.
- H2O + Stearoyl-[acyl-carrier protein] -> H+ + ACP + ocdca in the cytosol. RXN-9548 (EC 3.1.2.14), no gene assigned.
- H+ + NADPH + 3-oxo-cis-dodec-5-enoyl-[acyl-carrier protein] <-> NADP + (R)-3-hydroxy-cis-dodec-5-enoyl-[acyl-carrier protein] in the cytosol. 3-oxoacyl-[acyl-carrier-protein] reductase (n-C12:1) (EC 1.1.1.100), encoded by NC_017080_1_2700291_2699545.
- (R)-3-hydroxy-cis-dodec-5-enoyl-[acyl-carrier protein] -> H2O + trans-3-cis-5-dodecenoyl-[acyl-carrier protein] in the cytosol. 3-hydroxyacyl-[acyl-carrier-protein] dehydratase (n-C12:1) (EC 4.2.1.59, 4.2.1.58, 4.2.1.60, 4.2.1.61), no gene assigned.
- H+ + NADH + trans-3-cis-5-dodecenoyl-[acyl-carrier protein] <-> NAD + cis-dodec-5-enoyl-[acyl-carrier protein] in the cytosol. enoyl-[acyl-carrier-protein] reductase (NADH) (n-C12:1) (EC 1.3.1.9), encoded by NC_017080_1_2467609_2466803.
- H+ + NADPH + trans-3-cis-5-dodecenoyl-[acyl-carrier protein] <-> NADP + cis-dodec-5-enoyl-[acyl-carrier protein] in the cytosol. enoyl-[acyl-carrier-protein] reductase (NADPH) (n-C12:1) (EC 1.3.1.39, 1.3.1.10), no gene assigned.
- H+ + NADPH + 3-oxo-cis-myristol-7-eoyl-[acyl-carrier protein] <-> NADP + (R)-3-hydroxy-cis-myristol-7-eoyl-[acyl-carrier protein] in the cytosol. 3-oxoacyl-[acyl-carrier-protein] reductase (n-C14:1) (EC 1.1.1.100), encoded by NC_017080_1_2700291_2699545.
- (R)-3-hydroxy-cis-myristol-7-eoyl-[acyl-carrier protein] -> H2O + trans-3-cis-7-myristoleoyl-[acyl-carrier protein] in the cytosol. 3-hydroxyacyl-[acyl-carrier-protein] dehydratase (n-C14:1) (EC 4.2.1.59, 4.2.1.58, 4.2.1.60, 4.2.1.61), no gene assigned.
- H+ + NADH + trans-3-cis-7-myristoleoyl-[acyl-carrier protein] <-> NAD + Tetradecenoyl-ACP in the cytosol. enoyl-[acyl-carrier-protein] reductase (NADH) (n-C14:1) (EC 1.3.1.9), encoded by NC_017080_1_2467609_2466803.
- H+ + NADPH + trans-3-cis-7-myristoleoyl-[acyl-carrier protein] <-> NADP + Tetradecenoyl-ACP in the cytosol. enoyl-[acyl-carrier-protein] reductase (NADPH) (n-C14:1) (EC 1.3.1.39, 1.3.1.10), no gene assigned.
- H+ + NADPH + 3-oxo-cis-palm-9-eoyl-[acyl-carrier protein] <-> NADP + (R)-3-hydroxy-cis-palm-9-eoyl-[acyl-carrier protein] in the cytosol. 3-oxoacyl-[acyl-carrier-protein] reductase (n-C16:1) (EC 1.1.1.100), encoded by NC_017080_1_2700291_2699545.
- (R)-3-hydroxy-cis-palm-9-eoyl-[acyl-carrier protein] -> H2O + trans-3-cis-9-palmitoleoyl-[acyl-carrier protein] in the cytosol. 3-hydroxyacyl-[acyl-carrier-protein] dehydratase (n-C16:1) (EC 4.2.1.59, 4.2.1.58, 4.2.1.60, 4.2.1.61), no gene assigned.
- H+ + NADH + trans-3-cis-9-palmitoleoyl-[acyl-carrier protein] <-> NAD + Hexadecenoyl-ACP in the cytosol. enoyl-[acyl-carrier-protein] reductase (NADH) (n-C16:1) (EC 1.3.1.9), encoded by NC_017080_1_2467609_2466803.
- H+ + NADPH + trans-3-cis-9-palmitoleoyl-[acyl-carrier protein] <-> NADP + Hexadecenoyl-ACP in the cytosol. enoyl-[acyl-carrier-protein] reductase (NADPH) (n-C16:1) (EC 1.3.1.39, 1.3.1.10), no gene assigned.
- H+ + NADPH + 3-Oxooctadecanoyl-[acyl-carrier protein] <-> NADP + R-3-Hydroxyoctadecanoyl-acyl-carrierprotein- in the cytosol. 3-oxoacyl-[acyl-carrier-protein] reductase (n-C18:0) (EC 1.1.1.100), encoded by NC_017080_1_2700291_2699545.
- R-3-Hydroxyoctadecanoyl-acyl-carrierprotein- -> H2O + trans-octadec-2-enoyl-[acyl-carrier protein] in the cytosol. 3-hydroxyacyl-[acyl-carrier-protein] dehydratase (n-C18:0) (EC 4.2.1.59, 4.2.1.58, 4.2.1.60, 4.2.1.61), no gene assigned. KEGG R07764; MetaNetX MNXR94883.
- H+ + NADPH + 3-oxo-cis-vacc-11-enoyl-[acyl-carrier protein] <-> NADP + (R)-3-hydroxy-cis-vacc-11-enoyl-[acyl-carrier protein] in the cytosol. 3-oxoacyl-[acyl-carrier-protein] reductase (n-C18:1) (EC 1.1.1.100), encoded by NC_017080_1_2700291_2699545.
- (R)-3-hydroxy-cis-vacc-11-enoyl-[acyl-carrier protein] -> H2O + trans-3-cis-11-vacceoyl-[acyl-carrier protein] in the cytosol. 3-hydroxyacyl-[acyl-carrier-protein] dehydratase (n-C18:1) (EC 4.2.1.59, 4.2.1.58, 4.2.1.60, 4.2.1.61), no gene assigned.
- H+ + NADH + trans-3-cis-11-vacceoyl-[acyl-carrier protein] <-> NAD + Octadecenoyl-ACP in the cytosol. enoyl-[acyl-carrier-protein] reductase (NADH) (n-C18:1) (EC 1.3.1.9), encoded by NC_017080_1_2467609_2466803.
- H+ + NADPH + trans-3-cis-11-vacceoyl-[acyl-carrier protein] <-> NADP + Octadecenoyl-ACP in the cytosol. enoyl-[acyl-carrier-protein] reductase (NADPH) (n-C18:1) (EC 1.3.1.39, 1.3.1.10), no gene assigned.
- H2O + Octadecanoyl-ACP -> H+ + ACP + ocdca in the cytosol. fatty-acyl-ACP hydrolase (EC 3.1.2.14), no gene assigned.

Genes: NC_017080_1_31477_30476, NC_017080_1_2467609_2466803, NC_017080_1_2700291_2699545, NC_017080_1_2032234_2031251, NC_017080_1_2698857_2697613, NC_017080_1_347468_346191, NC_017081_1_39922_42234